# Base excision repair - Exiguobacterium sp. N4-1P
KEGG pathway exi03410
Organism: Exiguobacterium sp. N4-1P (Prokaryotes > Bacteria > Bacilli > Exiguobacterium)
Projected from a reference pathway through KEGG orthologs, so not all of it need apply to this organism.
Only part of this genome's gene assignments is listed here.
Class: Genetic Information Processing > Replication and repair

Genes:
A0126_05235: DNA repair protein [K01247; EC 3.2.2.21]
A0126_10835: DNA polymerase I [K02335; EC 2.7.7.7]
mutY (A0126_03220): A/G-specific adenine glycosylase [K03575; EC 3.2.2.31]
A0126_14115: uracil-DNA glycosylase [K03648; EC 3.2.2.27]
recJ (A0126_10300): single-stranded-DNA-specific exonuclease [K07462; EC 3.1.-.-]
mutM (A0126_10830): formamidopyrimidine-DNA glycosylase [K10563; EC 3.2.2.23, 4.2.99.18]
nth (A0126_08715): endonuclease III [K10773; EC 3.2.2.-, 4.2.99.18]
